mycobacterial sulfolipid biosynthesis in an organism or community that the file does not name
Subsystem of CAG-269_sp944387495 (ParkinsonLab/Chicken_microbiome), a genome-scale metabolic model of an organism or community that the file does not name. It holds 6 reactions and 1 gene.

reaction | equation | compartment | EC | gene rule | PMID
Dodecanoyl-[acyl-carrier-protein] hydrolase | H2O + Dodecanoyl-ACP -> H+ + ACP + ddca | cytosol | 3.1.2.21 | k141_348_1339_3534 | -
fatty-acyl-ACP hydrolase | H2O + Decanoyl-ACP -> H+ + ACP + Decanoate | cytosol | 3.1.2.14 | - | -
fatty-acyl-ACP hydrolase | H2O + Myristoyl-ACP -> H+ + ACP + Myristic acid | cytosol | 3.1.2.14 | - | -
fatty-acyl-ACP hydrolase | H2O + Octanoyl-ACP -> H+ + ACP + octanoate | cytosol | 3.1.2.14 | - | -
fatty-acyl-ACP hydrolase | H2O + Octadecanoyl-ACP -> H+ + ACP + ocdca | cytosol | 3.1.2.14 | - | -
RXN-9548 | H2O + Stearoyl-[acyl-carrier protein] -> H+ + ACP + ocdca | cytosol | 3.1.2.14 | - | -